Alternate Carbon and Nitrogen source, D Amino acids Metabolism in an organism or community that the file does not name
Subsystem of SRR9220133.asm1 (Gibbons-Lab/2021_microbiome_course_data), a genome-scale metabolic model of an organism or community that the file does not name. It holds 9 reactions and 2 genes.
The model file names no subsystems; reactions are grouped by the subsystem or pathway that their identifiers have in BiGG, VMH, KEGG or MetaCyc, so a group may be only a fragment of its pathway.

1. D Amino acid dehydrogenase  val D (DAAD12)
   FAD + H2O + D Valine + 2 H+ → 3-Methyl-2-oxobutanoate + FADH2 + Ammonium  (cytosol)
   Genes: k141_162_91

2. D Amino acid dehydrogenase  arg D (DAAD2)
   D-Arginine + FAD + H2O → 2-Oxoarginine + FADH2 + Ammonium  (cytosol)
   Genes: k141_162_91

3. D Amino acid dehydrogenase  orn D (DAAD5)
   FAD + H2O + D-Ornithine → 5-Amino-2-oxopentanoate + FADH2 + Ammonium  (cytosol)
   Genes: k141_162_91

4. D Amino acid dehydrogenase  pro D (DAAD7)
   FAD + D-Proline → 1-Pyrroline-2-carboxylate + FADH2  (cytosol)
   Genes: k141_162_91

5. Delta1 piperideine 2 carboxylate reductase (1P2CBXLR)
   1-Pyrroline-2-carboxylate + 2 H+ + NADPH → NADP+ + L-Proline  (cytosol)

6. D Amino acid dehydrogenase  ser D (DAAD8)
   FAD + H2O + D-Serine → FADH2 + Hydroxypyruvate + Ammonium  (cytosol)
   Genes: k141_162_91

7. Cysteine racemase (DLCYSR)
   L-Cysteine ⇌ D-Cysteine  (cytosol)
   Genes: k141_120_86

8. Methionine racemase (DLMETR)
   L-Methionine ⇌ D-Methionine  (cytosol)
   Genes: k141_120_86

9. D Amino acid dehydrogenase  D met (DAAD4)
   FAD + H2O + D-Methionine → 2-keto-4-methylthiobutyrate + FADH2 + Ammonium  (cytosol)
   Genes: k141_162_91

Genes: k141_162_91, k141_120_86